One subsystem of 400673.7 (emmamglass/PATHGENN), a genome-scale metabolic model of Legionella pneumophila str. Corby: 3 reactions and 2 genes.
The model file names no subsystems; reactions are grouped by the subsystem or pathway that their identifiers have in BiGG, VMH, KEGG or MetaCyc, so a group may be only a fragment of its pathway.
Identifiers like lpc:LPC_0929 are KEGG genes, often of other species, which seem to stand in for this genome's matching genes.

1. D-Arginine:2-oxoglutarate aminotransferase, EC 2.6.1.21
   D-Arginine + 2-Oxo acid <=> 2-Oxo-5-guanidinopentanoate + D-Amino acid  (cytosol)
   Genes: lpc:LPC_0929

2. D-Ornithine:2-oxoglutarate aminotransferase, EC 2.6.1.21
   D-Ornithine + 2-Oxo acid <=> 2-Oxo-5-aminovalerate + D-Amino acid  (cytosol)
   Genes: lpc:LPC_0929

3. Ornithine Racemase, EC 5.1.1.10, 5.1.1.12, 5.1.1.9
   Ornithine <=> D-Ornithine  (cytosol)
   Genes: fha:CDV26_11600

Genes: lpc:LPC_0929, fha:CDV26_11600

Subsystem: D-Arginine and D-ornithine metabolism